Path2Models BMID000000141805: Glutathione metabolism
Organism: Streptococcus agalactiae serotype V (strain ATCC BAA-611 / 2603 V/R)
7 reactions and 5 genes.
The model assigns no subsystems; reactions are grouped by the KEGG pathway of their KEGG reaction, so a group may be only a fragment of its pathway. Arrows are two-way because the pipeline did not curate directions.

1. R04951 (MNXR15854_i), EC 3.4.11.1, 3.4.11.2, 3.4.11.23, 3.4.13.-
   H2O + R-S-Cysteinylglycine ⇌ S-alkyl-L-cysteine + glycine  (intracellular)
   Genes: SAG0986

2. L-cysteinylglycine dipeptidase (MNXR718_i), EC 3.4.11.1, 3.4.11.2, 3.4.11.23, 3.4.13.-, 3.4.13.18, 3.4.13.3
   H2O + L-cysteinylglycine ⇌ glycine + L-cysteine zwitterion  (intracellular)
   Genes: SAG0986

3. L-glutamate:L-cysteine gamma-ligase (ADP-forming) (MNXR32879_i), EC 6.3.2.2
   H(+) + L-gamma-glutamyl-L-cysteinate(1-) + ADP + phosphate ⇌ ATP + L-cysteine zwitterion + L-glutamate  (intracellular)
   Genes: SAG1821 or MetaCyc_GHVY_1917_MONOMER

4. gamma-L-glutamyl-L-cysteine:glycine ligase (ADP-forming) (MNXR2832_i), EC 6.3.2.3
   H(+) + glutathione + ADP + phosphate ⇌ glycine + ATP + L-gamma-glutamyl-L-cysteinate(1-)  (intracellular)
   Genes: MetaCyc_GHVY_1917_MONOMER

5. glutathione:NADP+ oxidoreductase (MNXR2826_i), EC 1.6.4.2, 1.8.1.7
   H(+) + glutathione disulfide(2-) + NADPH ⇌ NADP(+) + 2 glutathione  (intracellular)
   Genes: SAG1375 or MetaCyc_GHVY_1471_MONOMER

6. D-glucose-6-phosphate:NADP+ 1-oxidoreductase (MNXR2456_i), EC 1.1.1.49
   H(+) + 6-O-phosphono-D-glucono-1,5-lactone + NADPH ⇌ NADP(+) + beta-D-glucose 6-phosphate(2-)  (intracellular)

7. 6-phospho-D-gluconate:NADP+ 2-oxidoreductase (decarboxylating) (MNXR2793_i), EC 1.1.1.-, 1.1.1.44
   CO(2) + D-ribulose 5-phosphate(2-) + NADPH ⇌ 6-phosphonatooxy-D-gluconate + NADP(+)  (intracellular)